Model Exported from COBRA Toolbox (Yu-sysbio/iBag): Reactions with no subsystem (part 6 of 8)
Organism: an organism or community that the file does not name
1883 reactions and 545 genes.

- ATP + NH3 + UTP + 1.9841e-05 prot_G2THR6 => ADP + CTP + Phosphate in the cytosol. UTP:ammonia ligase(ADP-forming) (No1), encoded by Bcoa_1428.
- Thioredoxin + UTP + 4.4209e-07 prot_G2TI39 => H2O + Thioredoxin_disulfide + dUTP in the cytosol. Ribonucleotide reductase: UTP (No1), encoded by Bcoa_1777.
- ADP + UTP + 1.0522e-06 prot_G2TM68 => ATP + UDP in the cytosol. ATP:nucleoside-diphosphate phosphatransferase (reversible) (No1), encoded by Bcoa_2959.
- Glucose + Glucose_1_phosphate => pmet_R0079_REV in the cytosol. alpha,alpha-Trehalose:orthophosphate beta-D-glucosyltransferase (reversible) (arm), encoded by Bcoa_0681 or Bcoa_1488.
- 4.2088e-07 prot_G2TQQ2 + pmet_R0079_REV => Phosphate + Trehalose in the cytosol. alpha,alpha-Trehalose:orthophosphate beta-D-glucosyltransferase (reversible) (No1), encoded by Bcoa_0681.
- Phosphate + Trehalose => pmet_R0079 in the cytosol. alpha,alpha-Trehalose:orthophosphate beta-D-glucosyltransferase (arm), encoded by Bcoa_0681 or Bcoa_1488.
- 1.3889e-06 prot_G2TQQ2 + pmet_R0079 => Glucose + Glucose_1_phosphate in the cytosol. alpha,alpha-Trehalose:orthophosphate beta-D-glucosyltransferase (No1), encoded by Bcoa_0681.
- ATP + Glucose + 1.8618e-07 prot_G2TPM3 => ADP + Glucose_6_phosphate in the cytosol. ATP:D-glucose 6-phosphotransferase (No1), encoded by Bcoa_2809.
- Glucose => pmet_R0057 in the cytosol. xylose isomerase (arm), encoded by Bcoa_0752 or Bcoa_0858.
- 1.2077e-06 prot_G2TH70 + pmet_R0057 => D_Fructose in the cytosol. xylose isomerase (No1), encoded by Bcoa_0752.
- ATP + D_Fructose + 3.1222e-08 prot_G2TMN8 => ADP + D_fructose_6_phosphate in the cytosol. ATP:D-fructose 6-phosphotransferase (No1), encoded by Bcoa_0306.
- D_Fructose => pmet_R0057_REV in the cytosol. xylose isomerase (reversible) (arm), encoded by Bcoa_0752 or Bcoa_0858.
- 1.2077e-06 prot_G2TH70 + pmet_R0057_REV => Glucose in the cytosol. xylose isomerase (reversible) (No1), encoded by Bcoa_0752.
- 1.2077e-06 prot_G2TR00 + pmet_R0057_REV => Glucose in the cytosol. xylose isomerase (reversible) (No2), encoded by Bcoa_0858.
- 1.2077e-06 prot_G2TR00 + pmet_R0057 => D_Fructose in the cytosol. xylose isomerase (No2), encoded by Bcoa_0858.
- 2.1533e-05 prot_G2THX6 + pmet_R0079 => Glucose + Glucose_1_phosphate in the cytosol. alpha,alpha-Trehalose:orthophosphate beta-D-glucosyltransferase (No2), encoded by Bcoa_1488.
- 5.623e-06 prot_G2THX6 + pmet_R0079_REV => Phosphate + Trehalose in the cytosol. alpha,alpha-Trehalose:orthophosphate beta-D-glucosyltransferase (reversible) (No2), encoded by Bcoa_1488.
- pmet_R0041 + 4.0228e-06 prot_G2TR23 => PPi + UDP_glucose in the cytosol. UTP:alpha-D-glucose-1-phosphate uridylyltransferase (No2), encoded by Bcoa_0881.
- pmet_R0083 + 0.00013889 prot_G2TQA6 => D_fructose_6_phosphate + NH3 in the cytosol. D-Glucosamine-6-phosphate ketol-isomerase(deaminating) (No2), encoded by Bcoa_0531.
- D_Glucosamine_phosphate + 3.5162e-05 prot_G2THI0 => D_Glucosamine1_phosphate in the cytosol. D-Glucosamine 1-phosphate 1,6-phosphomutase (reversible) (No1), encoded by Bcoa_1103.
- D_Glucosamine1_phosphate + 3.5162e-05 prot_G2THI0 => D_Glucosamine_phosphate in the cytosol. D-Glucosamine 1-phosphate 1,6-phosphomutase (No1), encoded by Bcoa_1103.
- pmet_R0362 + 1.615e-05 prot_G2TRC7 => D_Glucosamine_phosphate + L_Glutamate in the cytosol. L-Glutamine:D-fructose-6-phosphate aminotransferase (hexose (No2), encoded by Bcoa_0985.
- 2.2046e-05 prot_G2TK29 + pmet_R0036 => D_Erythrose4_phosphate + Glycerone_phosphate in the cytosol. Sedoheptulose 1,7-bisphosphate D-glyceraldehyde-3-phosphate-lyase (No2), encoded by Bcoa_1843.
- 2.2046e-05 prot_G2TK29 + pmet_R0036_REV => D_Sedoheptulose_1_7_bisphosphate in the cytosol. Sedoheptulose 1,7-bisphosphate D-glyceraldehyde-3-phosphate-lyase (reversible) (No2), encoded by Bcoa_1843.
- L_Serine + indol + 3.9519e-06 prot_G2TKC3 + 3.9519e-06 prot_G2TKC4 => H2O + L_Tryptophan in the cytosol. L-Serine hydro-lyase (adding indoleglycerol-phosphate) (No1), encoded by Bcoa_2097 and Bcoa_2096.
- Indoleglycerol_phosphate + L_Serine + 3.9519e-06 prot_G2TKC3 + 3.9519e-06 prot_G2TKC4 => Glyceraldehyde3_phosphate + H2O + L_Tryptophan in the cytosol. L-Serine hydro-lyase (adding indoleglycerol-phosphate) (No1), encoded by Bcoa_2097 and Bcoa_2096.
- 1_(2_carboxyphenylamino)_1_deoxyribulose_5_phosphate + 2.1368e-06 prot_G2TKC2 => N_5_phosphoribosyl_anthranilate in the cytosol. N-(5-Phospho-beta-D-ribosyl)anthranilate ketol-isomerase (No1), encoded by Bcoa_2095.
- AMP + PRPP + 4.5777e-06 prot_G2THN7 => ATP + Ribose_5_phosphate in the cytosol. ATP:D-ribose-5-phosphate pyrophosphotransferase (reversible) (No1), encoded by Bcoa_1246.
- 2.4452e-06 prot_G2TJC2 + pmet_R0333 => Uracil + deoxyribose_1_phosphate in the cytosol. deoxyuridine:orthophosphate 2-deoxy-D-ribosyltransferase (No2), encoded by Bcoa_1690.
- ADP + dCTP + 1.0522e-06 prot_G2TM68 => ATP + dCDP in the cytosol. ATP:nucleoside-diphosphate phosphatransferase (reversible) (No1), encoded by Bcoa_2959.
- 2.1533e-05 prot_G2TPP4 + 2.1533e-05 prot_G2TPT5 + pmet_R0318 => H2O + Thioredoxin_disulfide + dCDP in the cytosol. 2-Deoxycytidine diphosphate:oxidized-thioredoxin 2-oxidoreductase (No2), encoded by Bcoa_2830 and Bcoa_3105.
- ADP + CDP + 2.5484e-06 prot_G2TM54 => ATP + CMP in the cytosol. ATP:CMP phosphotransferase (reversible) (No1), encoded by Bcoa_2945.
- 2.0202e-06 prot_G2TRB8 + pmet_R0387 => L_Homocysteine + NH3 + Pyruvate in the cytosol. Cystathionine L-homocysteine-lyase (deaminating) (No2), encoded by Bcoa_0976.
- Cystathionine + H2O + 3.6216e-05 prot_G2TLR2 => L_Homocysteine + L_Serine in the cytosol. L-Serine hydro-lyase (adding homocysteine) (reversible) (No1), encoded by Bcoa_1960.
- L_Serine + Tetrahydrofolate + 5.5556e-05 prot_G2THT9 => 5_10_Methylenetetrahydrofolate + Glycine + H2O in the cytosol. 5,10-Methylenetetrahydrofolate:glycine hydroxymethyltransferase (reversible) (No1), encoded by Bcoa_1451.
- L_Cysteine + O_Acetyl_L_homoserine + 2.2957e-06 prot_G2TQQ4 => Acetate + Cystathionine in the cytosol. O-Acetyl-L-homoserine succinate-lyase (adding cysteine) (No1), encoded by Bcoa_0683.
- H2S + O_Succinyl_L_homoserine + 3.0967e-06 prot_G2TQ62 => L_Homocysteine + Succinate in the cytosol. O-Succinyl-L-homoserine succinate-lyase (adding cysteine) (No1), encoded by Bcoa_0487.
- NADP + Tetrahydrofolate + 2.9869e-05 prot_G2TMG0 => Dihydrofolate + H+ + NADPH in the cytosol. 5,6,7,8-Tetrahydrofolate:NADP+ oxidoreductase (No1), encoded by Bcoa_3286.
- N_Formyl_GAR + Tetrahydrofolate + 6.9444e-06 prot_G2TJ50 => 10_Formyl_THF + GAR in the cytosol. 10-Formyltetrahydrofolate:5-phosphoribosylglycinamide (reversible) (No1), encoded by Bcoa_1616.
- 5_Methyltetrahydrofolate + NAD + 5.0505e-06 prot_G2TR32 => 5_10_Methylenetetrahydrofolate + H+ + NADH in the cytosol. 5-methyltetrahydrofolate:NAD+ oxidoreductase (No1), encoded by Bcoa_0890.
- H2O + L_Alanine + NAD + 9.6753e-08 prot_G2TPF3 => H+ + NADH + NH3 + Pyruvate in the cytosol. L-alanine:NAD+ oxidoreductase (deaminating) (No1), encoded by Bcoa_2504.
- L_Alanine + 1.2626e-05 prot_G2TIL8 => D_Alanine in the cytosol. L-Alanine racemase (No1), encoded by Bcoa_1503.
- ATP + 2 D_Alanine + 0.0001462 prot_G2THX3 => ADP + D_Ala_D_Ala + Phosphate in the cytosol. D-Alanine D-Alanine ligase (ADP-forming) (No1), encoded by Bcoa_1485.
- D_Alanine + 1.2626e-05 prot_G2TIL8 => L_Alanine in the cytosol. L-Alanine racemase (reversible) (No1), encoded by Bcoa_1503.
- pmet_R0361 + 2.7974e-05 prot_G2TJE6 => H+ + NADH + Succinate in the cytosol. succinate-semialdehyde:NAD+ oxidoreductase (No2), encoded by Bcoa_1714.
- H2O + L_Histidinol_phosphate + 2.7778e-07 prot_G2TL91 => L_Histidinol + Phosphate in the cytosol. (No1), encoded by Bcoa_3229.
- L_Histidinol + NAD + 2.9741e-05 prot_G2TL92 => H+ + L_Histidinal + NADH in the cytosol. L-Histidinol:NAD+ oxidoreductase (No1), encoded by Bcoa_3230.
- H2O + L_Histidinal + NAD + 2.9741e-05 prot_G2TL92 => H+ + L_Histidine + NADH in the cytosol. L-Histidinal:NAD+ oxidoreductase (No1), encoded by Bcoa_3230.
- pmet_R0355 + 8.1699e-07 prot_G2TM98 => L_Glutamate + Oxaloacetate in the cytosol. L-Aspartate:2-oxoglutarate aminotransferase (No2), encoded by Bcoa_2989.
- ADP + Phosphate + Succinyl_CoA + 1.2626e-05 prot_G2TJM4 + 1.2626e-05 prot_G2TJM5 => ATP + CoA + Succinate in the cytosol. Succinate:CoA ligase (ADP-forming) (reversible) (No1), encoded by Bcoa_0071 and Bcoa_0070.
- Succinyl_CoA + 8.9606e-05 prot_G2THR2 => Methylmalonyl_CoA in the cytosol. (R)-Methylmalonyl-CoA CoA-carbonylmutase (reversible) (No1), encoded by Bcoa_1424.
- Methylmalonyl_CoA + 8.9606e-05 prot_G2THR2 => Succinyl_CoA in the cytosol. (R)-Methylmalonyl-CoA CoA-carbonylmutase (No1), encoded by Bcoa_1424.
- S_Ribosyl_homocysteine + 0.0073099 prot_G2TLR1 => 4_5_dihydroxy_2_3_pentanedione + L_Homocysteine in the cytosol. S-(5-deoxy-D-ribos-5-yl)-L-homocysteine homocysteine-lyase (No1), encoded by Bcoa_1959.
- pmet_R0381 + 2.0202e-06 prot_G2TRB8 => H2S + NH3 + Pyruvate in the cytosol. L-Cysteine L-homocysteine-lyase (deaminating) (No2), encoded by Bcoa_0976.
- pmet_R0381 + 2.3148e-05 prot_G2TLR3 => H2S + NH3 + Pyruvate in the cytosol. L-Cysteine L-homocysteine-lyase (deaminating) (No3), encoded by Bcoa_1961.
- ADP + Thioredoxin => pmet_R0261 in the cytosol. Ribonucleotide reductase: ADP (arm), encoded by Bcoa_1034 or Bcoa_1036 or Bcoa_2830 or Bcoa_3105.
- pmet_R0261 + 2.1533e-05 prot_G2TRH6 => H2O + Thioredoxin_disulfide + dADP in the cytosol. Ribonucleotide reductase: ADP (No1), encoded by Bcoa_1034.
- pmet_R0261 + 2.1533e-05 prot_G2TRH8 => H2O + Thioredoxin_disulfide + dADP in the cytosol. Ribonucleotide reductase: ADP (No2), encoded by Bcoa_1036.
- pmet_R0261 + 2.1533e-05 prot_G2TPP4 => H2O + Thioredoxin_disulfide + dADP in the cytosol. Ribonucleotide reductase: ADP (No3), encoded by Bcoa_2830.
- pmet_R0261 + 2.1533e-05 prot_G2TPT5 => H2O + Thioredoxin_disulfide + dADP in the cytosol. Ribonucleotide reductase: ADP (No4), encoded by Bcoa_3105.
- GDP + Thioredoxin => pmet_R0262 in the cytosol. Ribonucleotide reductase: GDP (arm), encoded by Bcoa_1034 or Bcoa_1036 or Bcoa_2830 or Bcoa_3105.
- 2.1533e-05 prot_G2TRH6 + pmet_R0262 => H2O + Thioredoxin_disulfide + dGDP in the cytosol. Ribonucleotide reductase: GDP (No1), encoded by Bcoa_1034.
- 2.1533e-05 prot_G2TRH8 + pmet_R0262 => H2O + Thioredoxin_disulfide + dGDP in the cytosol. Ribonucleotide reductase: GDP (No2), encoded by Bcoa_1036.
- 2.1533e-05 prot_G2TPP4 + pmet_R0262 => H2O + Thioredoxin_disulfide + dGDP in the cytosol. Ribonucleotide reductase: GDP (No3), encoded by Bcoa_2830.
- 2.1533e-05 prot_G2TPT5 + pmet_R0262 => H2O + Thioredoxin_disulfide + dGDP in the cytosol. Ribonucleotide reductase: GDP (No4), encoded by Bcoa_3105.
- Thioredoxin + UDP => pmet_R0315 in the cytosol. 2-Deoxyuridine 5-diphosphate:oxidized-thioredoxin (arm), encoded by (Bcoa_1034 and Bcoa_1036) or (Bcoa_2830 and Bcoa_3105).
- 2.1533e-05 prot_G2TRH6 + 2.1533e-05 prot_G2TRH8 + pmet_R0315 => H2O + Thioredoxin_disulfide + dUDP in the cytosol. 2-Deoxyuridine 5-diphosphate:oxidized-thioredoxin (No1), encoded by Bcoa_1034 and Bcoa_1036.
- 2.1533e-05 prot_G2TPP4 + 2.1533e-05 prot_G2TPT5 + pmet_R0315 => H2O + Thioredoxin_disulfide + dUDP in the cytosol. 2-Deoxyuridine 5-diphosphate:oxidized-thioredoxin (No2), encoded by Bcoa_2830 and Bcoa_3105.
- APS + Thioredoxin + 0.0006598 prot_G2TRE0 => AMP + H+ + Sulfite + Thioredoxin_disulfide in the cytosol. APSPTi (No1), encoded by Bcoa_0998.
- NADP + Thioredoxin => pmet_R0314_REV in the cytosol. TRDR (reversible) (arm), encoded by Bcoa_2939 or Bcoa_3209 or Bcoa_0446.
- 1.2183e-05 prot_G2TM48 + pmet_R0314_REV => H+ + NADPH + Thioredoxin_disulfide in the cytosol. TRDR (reversible) (No1), encoded by Bcoa_2939.
- 1.2183e-05 prot_G2TL71 + pmet_R0314_REV => H+ + NADPH + Thioredoxin_disulfide in the cytosol. TRDR (reversible) (No2), encoded by Bcoa_3209.
- 1.2183e-05 prot_G2TQ21 + pmet_R0314_REV => H+ + NADPH + Thioredoxin_disulfide in the cytosol. TRDR (reversible) (No3), encoded by Bcoa_0446.
- pmet_R0314 + 0.00042735 prot_G2TL71 => NADP + Thioredoxin in the cytosol. TRDR (No2), encoded by Bcoa_3209.
- pmet_R0314 + 0.00042735 prot_G2TQ21 => NADP + Thioredoxin in the cytosol. TRDR (No3), encoded by Bcoa_0446.
- 2 ATP + H2CO3 + H2O + L_Glutamine => pmet_R0359 in the cytosol. Carbon-dioxide:L-glutamine amido-ligase (ADP-forming, (arm), encoded by (Bcoa_0143 and Bcoa_0142) or (Bcoa_3040 and Bcoa_3041).
- pmet_R0359 + 2.2222e-07 prot_G2TJU6 + 2.2222e-07 prot_G2TJU7 => 2 ADP + Carbamoylphosphate + L_Glutamate + Phosphate in the cytosol. Carbon-dioxide:L-glutamine amido-ligase (ADP-forming, (No1), encoded by Bcoa_0143 and Bcoa_0142.
- pmet_R0359 + 2.2222e-07 prot_G2TNP4 + 2.2222e-07 prot_G2TNP5 => 2 ADP + Carbamoylphosphate + L_Glutamate + Phosphate in the cytosol. Carbon-dioxide:L-glutamine amido-ligase (ADP-forming, (No2), encoded by Bcoa_3040 and Bcoa_3041.
- FAD + Tetradecanoyl_CoA + 7.7809e-06 prot_G2TRF5 => FADH2 + trans_Tetradec_2_enoyl_CoA in the cytosol. tetradecanoyl-CoA:electron-transfer flavoprotein 2,3-oxidoreductase (No1), encoded by Bcoa_1013.
- FADH2 + trans_Tetradec_2_enoyl_CoA + 7.7809e-06 prot_G2TRF5 => FAD + Tetradecanoyl_CoA in the cytosol. tetradecanoyl-CoA:electron-transfer flavoprotein 2,3-oxidoreductase (reversible) (No1), encoded by Bcoa_1013.
- H2O + trans_Tetradec_2_enoyl_CoA + 1.462e-05 prot_G2TKQ7 => (S)_3_Hydroxytetradecanoyl_CoA in the cytosol. (S)-3-Hydroxytetradecanoyl-CoA hydro-lyase (reversible) (No1), encoded by Bcoa_2578.
- (S)_3_Hydroxytetradecanoyl_CoA + NAD + 6.105e-09 prot_G2TKF8 => 3_Oxotetradecanoyl_CoA + H+ + NADH in the cytosol. (S)-3-Hydroxytetradecanoyl-CoA:NAD+ oxidoreductase (No1), encoded by Bcoa_2268.
- 3_Oxotetradecanoyl_CoA + H+ + NADH + 0.0014697 prot_G2TKF8 => (S)_3_Hydroxytetradecanoyl_CoA + NAD in the cytosol. (S)-3-Hydroxytetradecanoyl-CoA:NAD+ oxidoreductase (reversible) (No1), encoded by Bcoa_2268.
- (S)_3_Hydroxytetradecanoyl_CoA + 1.462e-05 prot_G2TKQ7 => H2O + trans_Tetradec_2_enoyl_CoA in the cytosol. (S)-3-Hydroxytetradecanoyl-CoA hydro-lyase (No1), encoded by Bcoa_2578.
- 1.8769e-05 prot_G2TPT0 + pmet_R0200_REV => Acetyl_CoA + Tetradecanoyl_CoA in the cytosol. myristoyl-CoA:acetylCoA C-myristoyltransferase (reversible) (No2), encoded by Bcoa_3100.
- (S)_3_Hydroxyhexadecanoyl_CoA + 1.462e-05 prot_G2TKQ7 => H2O + trans_Hexadec_2_enoyl_CoA in the cytosol. (S)-3-Hydroxyhexadecanoyl-CoA hydro-lyase (No1), encoded by Bcoa_2578.
- FADH2 + trans_Hexadec_2_enoyl_CoA + 7.7809e-06 prot_G2TRF5 => FAD + Palmitoyl_CoA in the cytosol. palmitoyl-CoA:electron-transfer flavoprotein 2,3-oxidoreductase (reversible) (No1), encoded by Bcoa_1013.
- FAD + Palmitoyl_CoA + 7.7809e-06 prot_G2TRF5 => FADH2 + trans_Hexadec_2_enoyl_CoA in the cytosol. palmitoyl-CoA:electron-transfer flavoprotein 2,3-oxidoreductase (No1), encoded by Bcoa_1013.
- H2O + trans_Hexadec_2_enoyl_CoA + 1.462e-05 prot_G2TKQ7 => (S)_3_Hydroxyhexadecanoyl_CoA in the cytosol. (S)-3-Hydroxyhexadecanoyl-CoA hydro-lyase (reversible) (No1), encoded by Bcoa_2578.
- 1.8769e-05 prot_G2TPT0 + pmet_R0200 => 3_Oxopalmitoyl_CoA + CoA in the cytosol. myristoyl-CoA:acetylCoA C-myristoyltransferase (No2), encoded by Bcoa_3100.
- Butanoyl_CoA + FAD + 7.7809e-06 prot_G2TRF5 => Crotonoyl_CoA + FADH2 in the cytosol. butanoyl-CoA:electron-transfer flavoprotein 2,3-oxidoreductase (No1), encoded by Bcoa_1013.
- Crotonoyl_CoA + H2O + 1.462e-05 prot_G2TKQ7 => (S)_3_Hydroxybutanoyl_CoA in the cytosol. (S)-3-hydroxybutanoyl-CoA hydro-lyase (No1), encoded by Bcoa_2578.
- (S)_3_Hydroxybutanoyl_CoA + NAD + 6.105e-09 prot_G2TKF8 => Acetoacetyl_CoA + H+ + NADH in the cytosol. (S)-3-Hydroxybutanoyl-CoA:NAD+ oxidoreductase (No1), encoded by Bcoa_2268.
- AMP + Acetoacetyl_CoA + PPi + 0.054595 prot_G2TMM8 => ATP + Acetoacetate + CoA in the cytosol. Acetoacetate:CoA ligase (AMP-forming) (reversible) (No1), encoded by Bcoa_0296.
- Acetoacetate + H+ + NADH + 3.7538e-07 prot_G2TH56 => (R)_3_Hydroxybutanoate + NAD in the cytosol. (R)-3-Hydroxybutanoate:NAD+ oxidoreductase (reversible) (No1), encoded by Bcoa_0738.
- (R)_3_Hydroxybutanoate + NAD + 2.01e-07 prot_G2TH56 => Acetoacetate + H+ + NADH in the cytosol. (R)-3-Hydroxybutanoate:NAD+ oxidoreductase (No1), encoded by Bcoa_0738.
- Acetoacetyl_CoA + H+ + NADH + 0.0014697 prot_G2TKF8 => (S)_3_Hydroxybutanoyl_CoA + NAD in the cytosol. (S)-3-Hydroxybutanoyl-CoA:NAD+ oxidoreductase (reversible) (No1), encoded by Bcoa_2268.
- (S)_3_Hydroxybutanoyl_CoA + 1.462e-05 prot_G2TKQ7 => Crotonoyl_CoA + H2O in the cytosol. (S)-3-hydroxybutanoyl-CoA hydro-lyase (reversible) (No1), encoded by Bcoa_2578.
- Crotonoyl_CoA + FADH2 + 7.7809e-06 prot_G2TRF5 => Butanoyl_CoA + FAD in the cytosol. butanoyl-CoA:electron-transfer flavoprotein 2,3-oxidoreductase (reversible) (No1), encoded by Bcoa_1013.
- 1.8769e-05 prot_G2TJ18 + pmet_R0192_REV => Acetyl_CoA + Butanoyl_CoA in the cytosol. butanoyl-CoA:acetyl-CoA C-butanoyltransferase (reversible) (No2), encoded by Bcoa_1580.
- 9.4162e-06 prot_G2TJ03 + pmet_R0192_REV => Acetyl_CoA + Butanoyl_CoA in the cytosol. butanoyl-CoA:acetyl-CoA C-butanoyltransferase (reversible) (No3), encoded by Bcoa_1420.
- 1.8769e-05 prot_G2TKF9 + pmet_R0192_REV => Acetyl_CoA + Butanoyl_CoA in the cytosol. butanoyl-CoA:acetyl-CoA C-butanoyltransferase (reversible) (No4), encoded by Bcoa_2269.
- 1.8769e-05 prot_G2TPT0 + pmet_R0192_REV => Acetyl_CoA + Butanoyl_CoA in the cytosol. butanoyl-CoA:acetyl-CoA C-butanoyltransferase (reversible) (No5), encoded by Bcoa_3100.
- (S)_Hydroxyhexanoyl_CoA + 1.462e-05 prot_G2TKQ7 => H2O + trans_Hex_2_enoyl_CoA in the cytosol. (S)-Hydroxyhexanoyl-CoA hydro-lyase (No1), encoded by Bcoa_2578.
- H2O + trans_Hex_2_enoyl_CoA + 1.462e-05 prot_G2TKQ7 => (S)_Hydroxyhexanoyl_CoA in the cytosol. (S)-Hydroxyhexanoyl-CoA hydro-lyase (reversible) (No1), encoded by Bcoa_2578.
- FADH2 + trans_Hex_2_enoyl_CoA + 7.7809e-06 prot_G2TRF5 => FAD + Hexanoyl_CoA in the cytosol. hexanoyl-CoA:electron-transfer flavoprotein 2,3-oxidoreductase (reversible) (No1), encoded by Bcoa_1013.
- FAD + Hexanoyl_CoA + 7.7809e-06 prot_G2TRF5 => FADH2 + trans_Hex_2_enoyl_CoA in the cytosol. hexanoyl-CoA:electron-transfer flavoprotein 2,3-oxidoreductase (No1), encoded by Bcoa_1013.
- 1.8769e-05 prot_G2TJ18 + pmet_R0192 => 3_Oxohexanoyl_CoA + CoA in the cytosol. butanoyl-CoA:acetyl-CoA C-butanoyltransferase (No2), encoded by Bcoa_1580.
- 3.4722e-06 prot_G2TJ03 + pmet_R0192 => 3_Oxohexanoyl_CoA + CoA in the cytosol. butanoyl-CoA:acetyl-CoA C-butanoyltransferase (No3), encoded by Bcoa_1420.
- 1.8769e-05 prot_G2TKF9 + pmet_R0192 => 3_Oxohexanoyl_CoA + CoA in the cytosol. butanoyl-CoA:acetyl-CoA C-butanoyltransferase (No4), encoded by Bcoa_2269.
- 1.8769e-05 prot_G2TPT0 + pmet_R0192 => 3_Oxohexanoyl_CoA + CoA in the cytosol. butanoyl-CoA:acetyl-CoA C-butanoyltransferase (No5), encoded by Bcoa_3100.
- 1.8769e-05 prot_G2TKF9 + pmet_R0188_REV => Acetyl_CoA + Hexanoyl_CoA in the cytosol. Hexanoyl-CoA:acetyl-CoA C-acyltransferase (reversible) (No2), encoded by Bcoa_2269.
- 3_Oxooctanoyl_CoA + H+ + NADH + 0.0014697 prot_G2TKF8 => (S)_3_Hydroxyoctanoyl_CoA + NAD in the cytosol. (S)-hydroxyoctanoyl-CoA:NAD+ oxidoreductase (reversible) (No1), encoded by Bcoa_2268.
- (S)_3_Hydroxyoctanoyl_CoA + NAD + 6.105e-09 prot_G2TKF8 => 3_Oxooctanoyl_CoA + H+ + NADH in the cytosol. (S)-hydroxyoctanoyl-CoA:NAD+ oxidoreductase (No1), encoded by Bcoa_2268.
- (S)_3_Hydroxyoctanoyl_CoA + 1.462e-05 prot_G2TKQ7 => H2O + trans_Oct_2_enoyl_CoA in the cytosol. (S)-Hydroxyoctanoyl-CoA hydro-lyase (No1), encoded by Bcoa_2578.
- FADH2 + trans_Oct_2_enoyl_CoA + 7.7809e-06 prot_G2TRF5 => FAD + Octanoyl_CoA in the cytosol. octanoyl-CoA:electron-transfer flavoprotein 2-oxidoreductase (reversible) (No1), encoded by Bcoa_1013.
- FAD + Octanoyl_CoA + 7.7809e-06 prot_G2TRF5 => FADH2 + trans_Oct_2_enoyl_CoA in the cytosol. octanoyl-CoA:electron-transfer flavoprotein 2-oxidoreductase (No1), encoded by Bcoa_1013.
- H2O + trans_Oct_2_enoyl_CoA + 1.462e-05 prot_G2TKQ7 => (S)_3_Hydroxyoctanoyl_CoA in the cytosol. (S)-Hydroxyoctanoyl-CoA hydro-lyase (reversible) (No1), encoded by Bcoa_2578.
- 1.8769e-05 prot_G2TKF9 + pmet_R0188 => 3_Oxooctanoyl_CoA + CoA in the cytosol. Hexanoyl-CoA:acetyl-CoA C-acyltransferase (No2), encoded by Bcoa_2269.
- Decanoyl_CoA + FAD + 7.7809e-06 prot_G2TRF5 => FADH2 + trans_Dec_2_enoyl_CoA in the cytosol. decanoyl-CoA:electron-transfer flavoprotein 2,3-oxidoreductase (No1), encoded by Bcoa_1013.
- H2O + trans_Dec_2_enoyl_CoA + 1.462e-05 prot_G2TKQ7 => (S)_Hydroxydecanoyl_CoA in the cytosol. (S)-Hydroxydecanoyl-CoA hydro-lyase (reversible) (No1), encoded by Bcoa_2578.
- (S)_Hydroxydecanoyl_CoA + NAD + 6.105e-09 prot_G2TKF8 => 3_Oxodecanoyl_CoA + H+ + NADH in the cytosol. (S)-Hydroxydecanoyl-CoA:NAD+ oxidoreductase (No1), encoded by Bcoa_2268.
- 3_Oxodecanoyl_CoA + H+ + NADH + 0.0014697 prot_G2TKF8 => (S)_Hydroxydecanoyl_CoA + NAD in the cytosol. (S)-Hydroxydecanoyl-CoA:NAD+ oxidoreductase (reversible) (No1), encoded by Bcoa_2268.
- (S)_Hydroxydecanoyl_CoA + 1.462e-05 prot_G2TKQ7 => H2O + trans_Dec_2_enoyl_CoA in the cytosol. (S)-Hydroxydecanoyl-CoA hydro-lyase (No1), encoded by Bcoa_2578.
- FADH2 + trans_Dec_2_enoyl_CoA + 7.7809e-06 prot_G2TRF5 => Decanoyl_CoA + FAD in the cytosol. decanoyl-CoA:electron-transfer flavoprotein 2,3-oxidoreductase (reversible) (No1), encoded by Bcoa_1013.
- 1.8769e-05 prot_G2TKF9 + pmet_R0186_REV => Acetyl_CoA + Decanoyl_CoA in the cytosol. Decanoyl-CoA:acetyl-CoA C-acyltransferase (reversible) (No2), encoded by Bcoa_2269.
- (S)_3_Hydroxydodecanoyl_CoA + 1.462e-05 prot_G2TKQ7 => 2_trans_Dodecenoyl_CoA + H2O in the cytosol. (S)-3-Hydroxydodecanoyl-CoA hydro-lyase (No1), encoded by Bcoa_2578.
- 2_trans_Dodecenoyl_CoA + FADH2 + 7.7809e-06 prot_G2TRF5 => FAD + Lauroyl_CoA in the cytosol. lauroyl-CoA:electron-transfer flavoprotein 2,3-oxidoreductase (reversible) (No1), encoded by Bcoa_1013.
- FAD + Lauroyl_CoA + 7.7809e-06 prot_G2TRF5 => 2_trans_Dodecenoyl_CoA + FADH2 in the cytosol. lauroyl-CoA:electron-transfer flavoprotein 2,3-oxidoreductase (No1), encoded by Bcoa_1013.
- 2_trans_Dodecenoyl_CoA + H2O + 1.462e-05 prot_G2TKQ7 => (S)_3_Hydroxydodecanoyl_CoA in the cytosol. (S)-3-Hydroxydodecanoyl-CoA hydro-lyase (reversible) (No1), encoded by Bcoa_2578.
- 1.8769e-05 prot_G2TKF9 + pmet_R0186 => 3_Oxododecanoyl_CoA + CoA in the cytosol. Decanoyl-CoA:acetyl-CoA C-acyltransferase (No2), encoded by Bcoa_2269.
- 1.8769e-05 prot_G2TKF9 + pmet_R0183_REV => Acetyl_CoA + Lauroyl_CoA in the cytosol. Lauroyl-CoA:acetyl-CoA C-acyltransferase (reversible) (No2), encoded by Bcoa_2269.
- 1.8769e-05 prot_G2TKF9 + pmet_R0183 => 3_Oxotetradecanoyl_CoA + CoA in the cytosol. Lauroyl-CoA:acetyl-CoA C-acyltransferase (No2), encoded by Bcoa_2269.
- 1.8769e-05 prot_G2TKF9 + pmet_R0182_REV => Acetyl_CoA + Octanoyl_CoA in the cytosol. Octanoyl-CoA:acetyl-CoA C-acyltransferase (reversible) (No2), encoded by Bcoa_2269.
- pmet_R0182 + 1.8769e-05 prot_G2TKF9 => 3_Oxodecanoyl_CoA + CoA in the cytosol. Octanoyl-CoA:acetyl-CoA C-acyltransferase (No2), encoded by Bcoa_2269.
- pmet_R0096 + 2.0668e-06 prot_G2TK32 => CO2 + H+ + NADH + Pyruvate in the cytosol. (S)-Malate:NADP+ oxidoreductase(oxaloacetate-decarboxylating) (No2), encoded by Bcoa_1846.
- H2O + Phosphoenolpyruvate + 1.7956e-05 prot_G2TP79 => 2_Phospho_D_glycerate in the cytosol. 2-Phospho-D-glycerate hydro-lyase (reversible) (No1), encoded by Bcoa_2221.
- 2_Phospho_D_glycerate + 2.7233e-06 prot_G2TP78 => 3_Phosphoglycerate in the cytosol. 2-Phospho-D-glycerate 2,3-phosphomutase (reversible) (No1), encoded by Bcoa_2220.
- 3_Phosphoglycerate + ATP + 5.3522e-07 prot_G2TP76 => 1_3_Bisphospho_D_glycerate + ADP in the cytosol. ATP:3-phospho-D-glycerate 1-phosphotransferase (reversible) (No1), encoded by Bcoa_2218.
- 1_3_Bisphospho_D_glycerate + H+ + NADH + 1.1574e-06 prot_G2TPH6 => Glyceraldehyde3_phosphate + NAD + Phosphate in the cytosol. D-Glyceraldehyde-3-phosphate:NADP+ oxidoreductase(phosphorylating) (reversible) (No1), encoded by Bcoa_2527.
- Glycerol + NAD => pmet_R0213 in the cytosol. Glycerol:NAD+ oxidoreductase (arm), encoded by Bcoa_1919 or Bcoa_0993.
- 8.2672e-05 prot_G2TLM2 + pmet_R0213 => Glycerone + H+ + NADH in the cytosol. Glycerol:NAD+ oxidoreductase (No1), encoded by Bcoa_1919.
- ATP + Glycerone + 0.00013103 prot_G2TLK5 + 0.00013103 prot_G2TLK6 => ADP + Glycerone_phosphate in the cytosol. ATP:glycerone phosphotransferase (No1), encoded by Bcoa_1902 and Bcoa_1903.
- Glycerone + H+ + NADH => pmet_R0213_REV in the cytosol. Glycerol:NAD+ oxidoreductase (reversible) (arm), encoded by Bcoa_1919 or Bcoa_0993.
- 2.8218e-06 prot_G2TLM2 + pmet_R0213_REV => Glycerol + NAD in the cytosol. Glycerol:NAD+ oxidoreductase (reversible) (No1), encoded by Bcoa_1919.
- 2.8218e-06 prot_G2TRD5 + pmet_R0213_REV => Glycerol + NAD in the cytosol. Glycerol:NAD+ oxidoreductase (reversible) (No2), encoded by Bcoa_0993.
- 8.2672e-05 prot_G2TRD5 + pmet_R0213 => Glycerone + H+ + NADH in the cytosol. Glycerol:NAD+ oxidoreductase (No2), encoded by Bcoa_0993.
- pmet_R0233 + 5.2116e-05 prot_G2TJ01 => Cardiolipin + Glycerol in the cytosol. (No2), encoded by Bcoa_1418.
- 5.2116e-07 prot_G2TJA3 + pmet_R0054_REV => Glyceraldehyde3_phosphate + Pyruvate in the cytosol. 2-dehydro-3-deoxy-D-gluconate-6-phosphate (reversible) (No2), encoded by Bcoa_1671.
- pmet_R0054 + 0.022957 prot_G2TJA3 => 2_Keto_3_deoxy_6_phosphogluconate in the cytosol. 2-dehydro-3-deoxy-D-gluconate-6-phosphate (No2), encoded by Bcoa_1671.
- H+ + NADPH + Oxalosuccinate + 2.6107e-06 prot_G2TPH0 => Isocitrate + NADP in the cytosol. Isocitrate:NADP+ oxidoreductase (decarboxylating) (reversible) (No1), encoded by Bcoa_2521.
- Isocitrate + 1.1574e-05 prot_G2TJ63 => Glyoxylate + Succinate in the cytosol. Isocitrate glyoxylate-lyase (No1), encoded by Bcoa_1629.
- Isocitrate + 0.00025253 prot_G2TL37 => H2O + cis_Aconitate in the cytosol. isocitrate hydro-lyase (reversible) (No1), encoded by Bcoa_3175.
- H2O + cis_Aconitate + 5.2411e-05 prot_G2TL37 => Citrate in the cytosol. citrate hydro-lyase (reversible) (No1), encoded by Bcoa_3175.
- pmet_R0004 + 1.7361e-07 prot_G2TNU7 => L_Lactate + NAD in the cytosol. (S)-Lactate:NAD+ oxidoreductase (No2), encoded by Bcoa_3093.
- 5_Phosphoribosyl_4_carboxy_5_aminoimidazole + 1.7806e-05 prot_G2TJ41 => 5_Carboxyamino_1_5_phospho_D_ribosyl_imidazole in the cytosol. 5-carboxyamino-1-(5-phospho-D-ribosyl)imidazole carboxymutase (reversible) (No1), encoded by Bcoa_1607.
- 5_Carboxyamino_1_5_phospho_D_ribosyl_imidazole + ADP + Phosphate + 1.1187e-05 prot_G2TJ42 => AIR + ATP + CO2 + H2O in the cytosol. (reversible) (No1), encoded by Bcoa_1608.
- 2_3_Dihydroxy_isovalerate + NADP + 0.00042088 prot_G2TK84 => (S)_2_Acetolactate + H+ + NADPH in the cytosol. 2,3-Dihydroxy-3-methylbutanoate:NADP+ oxidoreductase (isomerizing) (reversible) (No1), encoded by Bcoa_2057.
- 2_isopropyl_3_oxosuccinate + H+ + NADH => pmet_R0415_REV in the cytosol. 3-Isopropylmalate:NAD+ oxidoreductase (reversible) (arm), encoded by Bcoa_3151 or Bcoa_2059.
- 1.7637e-05 prot_G2TPX7 + pmet_R0415_REV => 3_Isopropylmalate + NAD in the cytosol. 3-Isopropylmalate:NAD+ oxidoreductase (reversible) (No1), encoded by Bcoa_3151.
- 1.7637e-05 prot_G2TK86 + pmet_R0415_REV => 3_Isopropylmalate + NAD in the cytosol. 3-Isopropylmalate:NAD+ oxidoreductase (reversible) (No2), encoded by Bcoa_2059.
- pmet_R0415 + 1.7637e-05 prot_G2TK86 => 2_isopropyl_3_oxosuccinate + H+ + NADH in the cytosol. 3-Isopropylmalate:NAD+ oxidoreductase (No2), encoded by Bcoa_2059.
- 1.8769e-05 prot_G2TJ18 + pmet_R0100_REV => 2 Acetyl_CoA in the cytosol. Acetyl-CoA:acetyl-CoA C-acetyltransferase (reversible) (No2), encoded by Bcoa_1580.
- 9.4162e-06 prot_G2TJ03 + pmet_R0100_REV => 2 Acetyl_CoA in the cytosol. Acetyl-CoA:acetyl-CoA C-acetyltransferase (reversible) (No3), encoded by Bcoa_1420.
- HMG_CoA + 2.0129e-06 prot_G2TK60 => 3_Methylglutaconyl_CoA + H2O in the cytosol. (S)-3-Hydroxy-3-methylglutaryl-CoA hydro-lyase (No1), encoded by Bcoa_1874.
- 3_Methylglutaconyl_CoA + H2O + 2.0129e-06 prot_G2TK60 => HMG_CoA in the cytosol. (S)-3-Hydroxy-3-methylglutaryl-CoA hydro-lyase (reversible) (No1), encoded by Bcoa_1874.
- 2 H+ + HMG_CoA + 2 NADH + 8.7526e-07 prot_G2THE2 => (R)_Mevalonate + CoA + 2 NAD in the cytosol. (R)-Mevalonate:NAD+ oxidoreductase (CoA-acetylating) (No1), encoded by Bcoa_1063.
- (R)_Mevalonate + ATP + 2.7503e-05 prot_G2TRC5 => (R)_5_Phosphomevalonate + ADP in the cytosol. ATP:(R)-mevalonate 5-phosphotransferase (No1), encoded by Bcoa_0983.
- (R)_5_Phosphomevalonate + ATP + 8.1699e-05 prot_G2TRC3 => (R)_5_Diphosphomevalonate + ADP in the cytosol. ATP:(R)-5-phosphomevalonate phosphotransferase (No1), encoded by Bcoa_0981.
- (R)_5_Diphosphomevalonate + ATP + 4.7081e-05 prot_G2TRC4 => ADP + CO2 + Isopentenyldiphosphate + Phosphate in the cytosol. ATP:(R)-5-diphosphomevalonate carboxy-lyase (dehydrating) (No1), encoded by Bcoa_0982.
- (R)_Mevalonate + CoA + 2 NAD + 8.7526e-07 prot_G2THE2 => 2 H+ + HMG_CoA + 2 NADH in the cytosol. (R)-Mevalonate:NAD+ oxidoreductase (CoA-acetylating) (reversible) (No1), encoded by Bcoa_1063.
- pmet_R0100 + 1.8769e-05 prot_G2TJ18 => Acetoacetyl_CoA + CoA in the cytosol. Acetyl-CoA:acetyl-CoA C-acetyltransferase (No2), encoded by Bcoa_1580.
- pmet_R0100 + 3.4722e-06 prot_G2TJ03 => Acetoacetyl_CoA + CoA in the cytosol. Acetyl-CoA:acetyl-CoA C-acetyltransferase (No3), encoded by Bcoa_1420.
- pmet_R0101 + 3.6502e-07 prot_G2TPF0 => ADP + Acetylphosphate in the cytosol. ATP:acetate phosphotransferase (No2), encoded by Bcoa_2501.
- pmet_R0099 + 2.9551e-08 prot_G2TND3 => AMP + Acetyl_CoA + PPi in the cytosol. Acetate:CoA ligase (AMP-forming) (No2), encoded by Bcoa_2464.
- pmet_R0099 + 2.9551e-08 prot_G2TK55 => AMP + Acetyl_CoA + PPi in the cytosol. Acetate:CoA ligase (AMP-forming) (No3), encoded by Bcoa_1869.
- 1.1574e-06 prot_G2TMC4 + pmet_R0105_REV => Acetate + H+ + NADH in the cytosol. Acetaldehyde:NAD+ oxidoreductase (reversible) (No2), encoded by Bcoa_3250.
- 6.2282e-05 prot_G2TKM2 + pmet_R0105_REV => Acetate + H+ + NADH in the cytosol. Acetaldehyde:NAD+ oxidoreductase (reversible) (No3), encoded by Bcoa_2334.
- 4.3491e-07 prot_G2TQZ7 + pmet_R0190_REV => Acetaldehyde + H+ + NADH in the cytosol. ethanol:NAD+ oxidoreductase (reversible) (No2), encoded by Bcoa_0855.
- 4.3491e-07 prot_G2TJ98 + pmet_R0190_REV => Acetaldehyde + H+ + NADH in the cytosol. ethanol:NAD+ oxidoreductase (reversible) (No3), encoded by Bcoa_1666.
- 4.3491e-07 prot_G2TN45 + pmet_R0190_REV => Acetaldehyde + H+ + NADH in the cytosol. ethanol:NAD+ oxidoreductase (reversible) (No4), encoded by Bcoa_2165.
- 4.3491e-07 prot_G2TKS6 + pmet_R0190_REV => Acetaldehyde + H+ + NADH in the cytosol. ethanol:NAD+ oxidoreductase (reversible) (No5), encoded by Bcoa_2597.
- pmet_R0190 + 1.6876e-07 prot_G2TQZ7 => Ethanol + NAD in the cytosol. ethanol:NAD+ oxidoreductase (No2), encoded by Bcoa_0855.
- pmet_R0190 + 1.6876e-07 prot_G2TJ98 => Ethanol + NAD in the cytosol. ethanol:NAD+ oxidoreductase (No3), encoded by Bcoa_1666.
- pmet_R0190 + 1.6876e-07 prot_G2TN45 => Ethanol + NAD in the cytosol. ethanol:NAD+ oxidoreductase (No4), encoded by Bcoa_2165.
- pmet_R0190 + 1.6876e-07 prot_G2TKS6 => Ethanol + NAD in the cytosol. ethanol:NAD+ oxidoreductase (No5), encoded by Bcoa_2597.
- pmet_R0020 + 4.8351e-07 prot_G2TLE4 => Acetyl_CoA + Dihydrolipoamide in the cytosol. acetyl-CoA:enzyme N6-(dihydrolipoyl)lysine S-acetyltransferase (No2), encoded by Bcoa_0221.
- pmet_R0018 + 3.0899e-07 prot_G2TPU0 => H+ + Lipoamide + NADH in the cytosol. Dihydrolipoamide:NAD+ oxidoreductase (No2), encoded by Bcoa_3110.
- pmet_R0018 + 3.0899e-07 prot_G2TLE3 => H+ + Lipoamide + NADH in the cytosol. Dihydrolipoamide:NAD+ oxidoreductase (No3), encoded by Bcoa_0220.
- Maltose + Phosphate => pmet_R0078 in the cytosol. Maltose:orthophosphate 1-beta-D-glucosyltransferase (arm), encoded by Bcoa_0681 or Bcoa_1488.
- pmet_R0078 + 1.3889e-06 prot_G2TQQ2 => Glucose + Glucose_1_phosphate in the cytosol. Maltose:orthophosphate 1-beta-D-glucosyltransferase (No1), encoded by Bcoa_0681.
- pmet_R0078 + 1.6057e-05 prot_G2THX6 => Glucose + Glucose_1_phosphate in the cytosol. Maltose:orthophosphate 1-beta-D-glucosyltransferase (No2), encoded by Bcoa_1488.
- 2 H2O2 => pmet_R0108 in the cytosol. hydrogen-peroxide:hydrogen-peroxide oxidoreductase (arm), encoded by Bcoa_1834 or Bcoa_2256 or Bcoa_1130.
- pmet_R0108 + 3.1746e-09 prot_G2TK20 => 2 H2O + O2 in the cytosol. hydrogen-peroxide:hydrogen-peroxide oxidoreductase (No1), encoded by Bcoa_1834.
- pmet_R0108 + 3.1746e-09 prot_G2TPB4 => 2 H2O + O2 in the cytosol. hydrogen-peroxide:hydrogen-peroxide oxidoreductase (No2), encoded by Bcoa_2256.
- pmet_R0108 + 3.1746e-09 prot_G2TI69 => 2 H2O + O2 in the cytosol. hydrogen-peroxide:hydrogen-peroxide oxidoreductase (No3), encoded by Bcoa_1130.
- CoA + Propinol_adenylate => pmet_R0129 in the cytosol. Propinol adenylate:CoA ligase (AMP-forming) (arm), encoded by Bcoa_2494 or Bcoa_2464 or Bcoa_1869.
- 2.9209e-06 prot_G2TPE3 + pmet_R0129 => AMP + Propanoyl_CoA in the cytosol. Propinol adenylate:CoA ligase (AMP-forming) (No1), encoded by Bcoa_2494.
- 2.9209e-06 prot_G2TND3 + pmet_R0129 => AMP + Propanoyl_CoA in the cytosol. Propinol adenylate:CoA ligase (AMP-forming) (No2), encoded by Bcoa_2464.
- 2.9209e-06 prot_G2TK55 + pmet_R0129 => AMP + Propanoyl_CoA in the cytosol. Propinol adenylate:CoA ligase (AMP-forming) (No3), encoded by Bcoa_1869.
- PPi + Propinol_adenylate => pmet_R0132 in the cytosol. Propanoate:CoA ligase (AMP-forming) (arm), encoded by Bcoa_2494 or Bcoa_2464 or Bcoa_1869.
- 2.9551e-08 prot_G2TPE3 + pmet_R0132 => ATP + Propanoate in the cytosol. Propanoate:CoA ligase (AMP-forming) (No1), encoded by Bcoa_2494.
- ATP + Propanoate => pmet_R0131 in the cytosol. ATP:acetate phosphotransferase (arm), encoded by Bcoa_0287 or Bcoa_2501.
- 1.8519e-07 prot_G2TML9 + pmet_R0131 => ADP + Propanoyl_phosphate in the cytosol. ATP:acetate phosphotransferase (No1), encoded by Bcoa_0287.
- 1.8519e-07 prot_G2TPF0 + pmet_R0131 => ADP + Propanoyl_phosphate in the cytosol. ATP:acetate phosphotransferase (No2), encoded by Bcoa_2501.
- 2.9551e-08 prot_G2TND3 + pmet_R0132 => ATP + Propanoate in the cytosol. Propanoate:CoA ligase (AMP-forming) (No2), encoded by Bcoa_2464.
- 2.9551e-08 prot_G2TK55 + pmet_R0132 => ATP + Propanoate in the cytosol. Propanoate:CoA ligase (AMP-forming) (No3), encoded by Bcoa_1869.
- ATP + CoA + Hexadecanoic_acid => pmet_R0194 in the cytosol. Hexadecanoic_acid:CoA ligase (AMP-forming) (arm), encoded by Bcoa_0389 or Bcoa_0728 or Bcoa_1011 or Bcoa_2576 or Bcoa_3099.
- pmet_R0194 + 0.0095785 prot_G2TP09 => AMP + PPi + Palmitoyl_CoA in the cytosol. Hexadecanoic_acid:CoA ligase (AMP-forming) (No1), encoded by Bcoa_0389.
- pmet_R0194 + 0.0095785 prot_G2TQU9 => AMP + PPi + Palmitoyl_CoA in the cytosol. Hexadecanoic_acid:CoA ligase (AMP-forming) (No2), encoded by Bcoa_0728.
- pmet_R0194 + 0.0095785 prot_G2TRF3 => AMP + PPi + Palmitoyl_CoA in the cytosol. Hexadecanoic_acid:CoA ligase (AMP-forming) (No3), encoded by Bcoa_1011.
- pmet_R0194 + 0.0095785 prot_G2TKQ5 => AMP + PPi + Palmitoyl_CoA in the cytosol. Hexadecanoic_acid:CoA ligase (AMP-forming) (No4), encoded by Bcoa_2576.
- pmet_R0194 + 0.0095785 prot_G2TPS9 => AMP + PPi + Palmitoyl_CoA in the cytosol. Hexadecanoic_acid:CoA ligase (AMP-forming) (No5), encoded by Bcoa_3099.
- ATP + GTP => pmet_R0241 in the cytosol. ATP:GTP 3-pyrophosphotransferase (arm), encoded by Bcoa_2674 or Bcoa_1908 or Bcoa_0332.
- pmet_R0241 + 2.1872e-06 prot_G2TM16 => AMP + Guanosine_5_triphosphate_3_diphosphate in the cytosol. ATP:GTP 3-pyrophosphotransferase (No1), encoded by Bcoa_2674.
- pmet_R0241 + 2.1872e-06 prot_G2TLL1 => AMP + Guanosine_5_triphosphate_3_diphosphate in the cytosol. ATP:GTP 3-pyrophosphotransferase (No2), encoded by Bcoa_1908.